Biosynthesis of ansamycins in Rhizobium leguminosarum bv. trifolii (strain WSM1325)
Subsystem of Path2Models BMID000000141891, a genome-scale metabolic model of Rhizobium leguminosarum bv. trifolii (strain WSM1325). It holds 1 reaction and 4 genes.
The model assigns no subsystems; reactions are grouped by the KEGG pathway of their KEGG reaction, so a group may be only a fragment of its pathway. Arrows are two-way because the pipeline did not curate directions.

reaction | equation | compartment | EC | gene rule | PMID
MNXR60191_i: sedoheptulose-7-phosphate:D-glyceraldehyde-3-phosphate glycolaldehydetransferase | sedoheptulose 7-phosphate(2-) + 1-deoxy-1-imino-D-erythrose 4-phosphate ⇌ 3-amino-3-deoxy-D-fructose 6-phosphate + D-ribose 5-phosphate | intracellular | 2.2.1.-, 2.2.1.1 | Rleg_0444 or Rleg_2254 or Rleg_2255 or Rleg_3532 | -